Cardiolipin Biosynthesis CL(8:0/a-21:0/i-21:0/i-24:0) (PW436491)

Organism: Mus musculus
Category: Metabolic
Propagated by homology from PW375191

Reactions among these elements:
1. Dihydroxyacetone phosphate + NADH => Glycerol 3-phosphate + NAD; catalysed by Glycerol-3-phosphate dehydrogenase [NAD(+)], cytoplasmic (Gpd1)
2. Octanoyl-CoA + Glycerol 3-phosphate => Coenzyme A + LysoPA(8:0/0:0); catalysed by Glycerol-3-phosphate acyltransferase (Gpam)
3. LysoPA(8:0/0:0) + Anteisoheneicosanoyl-CoA => Coenzyme A + PA(8:0/a-21:0); catalysed by 1-Acyl-sn-glycerol-3-phosphate acyltransferase epsilon

Proteins:
Glycerol-3-phosphate dehydrogenase [NAD(+)], cytoplasmic (Gpd1, P13707); Glycerol-3-phosphate dehydrogenase [NAD(+)], cytoplasmic (Gpd1, Q5DTS5); 1-Acyl-sn-glycerol-3-phosphate acyltransferase epsilon (Agpat5, Q9D1E8); 1-acyl-sn-glycerol-3-phosphate acyltransferase epsilon (Agpat5, Q8CGN6); Phosphatidate cytidylyltransferase 2 (Cds2, Q99L43); Phosphatidate cytidylyltransferase 2 (Cds2, Q6NSU1); CDP-diacylglycerol--glycerol-3-phosphate 3-phosphatidyltransferase, mitochondrial (Pgs1, Q8BHF7); CDP-diacylglycerol--glycerol-3-phosphate 3-phosphatidyltransferase, mitochondrial (Pgs1, Q8R4R7); Phosphatidylglycerophosphatase and protein-tyrosine phosphatase 1 (Ptpmt1, Q66GT5); Phosphatidylglycerophosphatase and protein-tyrosine phosphatase 1 (Ptpmt1, Q9D622); Glycerol-3-phosphate acyltransferase; Cardiolipin synthase

Genes in the diagram:
Gpam, Crls1

Metabolites:
Anteisoheneicosanoyl-CoA; CDP-DG(i-21:0/i-24:0); Coenzyme A; Cytidine monophosphate; Cytidine triphosphate; Dihydroxyacetone phosphate; Glycerol 3-phosphate; Hydrogen Ion; LysoPA(8:0/0:0); NAD; NADH; Octanoyl-CoA; PA(8:0/a-21:0); PG(16:0/16:0); Phosphate; Pyrophosphate; Water

Summary:
Cardiolipin (CL) is an important component of the inner mitochondrial membrane where it constitutes about 20% of the total lipid composition. It is essential for the optimal function of numerous enzymes that are involved in mitochondrial energy metabolism (Wikipedia). Cardiolipin biosynthesis occurs mainly in the mitochondria, but there also exists an alternative synthesis route for CDP-diacylglycerol that takes place in the endoplasmic reticulum. This second route may supplement this pathway. All membrane-localized enzymes are coloured dark green in the image. First, dihydroxyacetone phosphate (or glycerone phosphate) from glycolysis is used by the cytosolic enzyme glycerol-3-phosphate dehydrogenase [NAD(+)] to synthesize sn-glycerol 3-phosphate. Second, the mitochondrial outer membrane enzyme glycerol-3-phosphate acyltransferase esterifies an acyl-group to the sn-1 position of sn-glycerol 3-phosphate to form 1-acyl-sn-glycerol 3-phosphate (lysophosphatidic acid or LPA). Third, the enzyme 1-acyl-sn-glycerol-3-phosphate acyltransferase converts LPA into phosphatidic acid (PA or 1,2-diacyl-sn-glycerol 3-phosphate) by esterifying an acyl-group to the sn-2 position of the glycerol backbone. PA is then transferred to the inner mitochondrial membrane to continue cardiolipin synthesis. Fourth, magnesium-dependent phosphatidate cytidylyltransferase catalyzes the conversion of PA into CDP-diacylglycerol. Fifth, CDP-diacylglycerol--glycerol-3-phosphate 3-phosphatidyltransferase synthesizes phosphatidylglycerophosphate (PGP). Sixth, phosphatidylglycerophosphatase and protein-tyrosine phosphatase dephosphorylates PGP to form phosphatidylglycerol (PG). Last, cardiolipin synthase catalyzes the synthesis of cardiolipin by transferring a phosphatidyl group from a second CDP-diacylglycerol to PG. It requires a divalent metal cation cofactor.